Lactobacillus fermentum ATCC 14931 (Tjmoutinho/Lactobacillus): Peptidoglycan biosynthesis
Organism: Limosilactobacillus fermentum ATCC 14931
7 reactions and 5 genes.
The model file names no subsystems; reactions are grouped by the subsystem or pathway that their identifiers have in BiGG, VMH, KEGG or MetaCyc, so a group may be only a fragment of its pathway.

reaction | equation | compartment | EC | gene rule | PMID
rxn02009_c: UDP-N-acetylmuramoyl-L-alanyl-D-glutamate:L-lysine gamma-ligase (ADP-forming) | ATP + L-Lysine + UDP-N-acetylmuramoyl-L-alanyl-D-glutamate ⇌ ADP + Phosphate + H+ + UDP-N-acetylmuramoyl-L-alanyl-D-glutamyl-L-lysine | cytosol | 6.3.2.7 | 525325_._3_._peg_._1419 | -
rxn03901_c: Undecaprenyl-diphosphate phosphohydrolase | H2O + Bactoprenyl diphosphate → Phosphate + 2 H+ + Undecaprenylphosphate | cytosol | 3.6.1.27 | 525325_._3_._peg_._97 | -
rxn03903_c: UDPMurAc(oyl-L-Ala-D-gamma-Glu-L-Lys-D-Ala-D-Ala):undecaprenyl-phosphate phospho-N-acetylmuramoyl-pentapeptide-transferase | Undecaprenylphosphate + UDPMurAc(oyl-L-Ala-D-gamma-Glu-L-Lys-D-Ala-D-Ala) ⇌ UMP + MurAc(oyl-L-Ala-D-gamma-Glu-L-Lys-D-Ala-D-Ala)-diphospho- undecaprenol | cytosol | 2.7.8.13 | 525325_._3_._peg_._402 | -
rxn03904_c: UDP-N-acetylmuramoyl-L-alanyl-gamma-D-glutamyl-meso-2,6-diaminopimeloyl-D-alanyl-D-alanine:undecaprenyl-phosphate phospho-N-acetylmuramoyl-pentapeptide-transferase | Undecaprenylphosphate + UDP-N-acetylmuramoyl-L-alanyl-D-glutamyl-6-carboxy-L-lysyl-D-alanyl- D-alanine ⇌ UMP + Undecaprenyl-diphospho-N-acetylmuramoyl-L-alanyl-D-glutamyl-meso-2-6-diaminopimeloyl-D-alanyl-D-alanine | cytosol | 2.7.8.13 | 525325_._3_._peg_._402 | -
rxn03408_c: UDP-N-acetyl-D-glucosamine:undecaprenyl-diphospho-N-acetylmuramoyl-L-alanyl-gamma-D-glutamyl-meso-2,6-diaminopimeloyl-D-alanyl-D-alanine 4-beta-N-acetylglucosaminlytransferase | UDP-N-acetylglucosamine + Undecaprenyl-diphospho-N-acetylmuramoyl-L-alanyl-D-glutamyl-meso-2-6-diaminopimeloyl-D-alanyl-D-alanine ⇌ UDP + Undecaprenyl-diphospho-N-acetylmuramoyl--N-acetylglucosamine-L-ala-D-glu-meso-2-6-diaminopimeloyl-D-ala-D-ala | cytosol | 2.4.1.227 | 525325_._3_._peg_._400 | -
rxn03933_c: UDP-N-acetyl-D-glucosamine:N-acetyl-alpha-D-muramyl(oyl-L-Ala-gamma-D-Glu-L-Lys-D-Ala-D-Ala)-diphosphoundecaprenol 4-beta-N-acetylglucosaminlytransferase | UDP-N-acetylglucosamine + MurAc(oyl-L-Ala-D-gamma-Glu-L-Lys-D-Ala-D-Ala)-diphospho- undecaprenol ⇌ UDP + Undecaprenyl-diphospho-N-acetylmuramoyl-(N-acetylglucosamine)-L-alanyl-gamma-D-glutamyl-L-lysyl-D-alanyl-D-alanine | cytosol | 2.4.1.227 | 525325_._3_._peg_._400 | -
rxn03407_c: Undecaprenyl-diphospho-N-acetylmuramoyl-(N-acetylglucosamine)-L-alanyl-gamma-D-glutamyl-L-lysyl-D-alanyl-D-alanine:ammonia ligase (ADP-forming) | ATP + NH3 + Undecaprenyl-diphospho-N-acetylmuramoyl-(N-acetylglucosamine)-L-alanyl-gamma-D-glutamyl-L-lysyl-D-alanyl-D-alanine → ADP + Phosphate + H+ + Undecaprenyl-diphospho-N-acetylmuramoyl-(N-acetylglucosamine)-L-alanyl-D-isoglutaminyl-L-lysyl-D-alanyl-D-alanine | cytosol | 6.3.5.- | 525325_._3_._peg_._1426 | -

Genes: 525325_._3_._peg_._400, 525325_._3_._peg_._402, 525325_._3_._peg_._1419, 525325_._3_._peg_._1426, 525325_._3_._peg_._97